Model Exported from COBRA Toolbox (hzauzqy/Exogenous-Nutrients): Benzoate degradation
Organism: Pseudomonas aeruginosa PAO1
9 reactions and 14 genes.
The model file names no subsystems; reactions are grouped by the subsystem or pathway that their identifiers have in BiGG, VMH, KEGG or MetaCyc, so a group may be only a fragment of its pathway.

- NADH + O2 + H+ + Benzoate → NAD + cis-1,2-dihydroxybenzoate in the cytosol. benzoate 1,2-dioxygenase (EC 1.14.12.10), encoded by xylX [PA2518] and xylY [PA2517] and xylZ [PA2516].
- NADPH + O2 + H+ + 4-Hydroxybenzoate → H2O + NADP + Protocatechuate in the cytosol. 4-hydroxybenzoate,NADH:oxygen oxidoreductase (3-hydroxylating) (EC 1.14.13.2, 1.14.13.33), encoded by pobA [PA0247].
- O2 + Protocatechuate → 2 H+ + 3-Carboxy-cis,cis-muconate in the cytosol. Protocatechuate:oxygen 3,4-oxidoreductase (decyclizing) (EC 1.13.11.3), encoded by pcaG [PA0154] and pcaH [PA0153].
- 4-Carboxymuconolactone ⇌ H+ + 3-Carboxy-cis,cis-muconate in the cytosol. 2-Carboxy-2,5-dihydro-5-oxofuran-2-acetate lyase (decyclizing) (EC 5.5.1.2), encoded by pcaB [PA0230].
- NADP + (S)-3-Hydroxybutyryl-CoA ⇌ NADPH + H+ + Acetoacetyl-CoA in the cytosol. (S)-3-Hydroxybutanoyl-CoA:NADP+ oxidoreductase (EC 1.1.1.157), encoded by prpC [PA0795].
- H+ + 4-Carboxymuconolactone → CO2 + 3-oxoadipate-enol-lactone in the cytosol. 4-Carboxymuconolactone carboxy-lyase (EC 4.1.1.44), encoded by pcaC [PA0232] or PA4486.
- H2O + 3-oxoadipate-enol-lactone → H+ + 3-Oxoadipate in the cytosol. 4-Carboxymethylbut-3-en-4-olide enol-lactonohydrolase (EC 3.1.1.24), encoded by pcaD [PA0231].
- Succinyl-CoA + 3-Oxoadipate ⇌ Succinate + 3-Oxoadipyl-CoA in the cytosol. Succinyl-CoA:3-oxoadipate CoA-transferase (EC 2.8.3.6), encoded by dhcA [PA1999] and dhcB [PA2000].
- O2 + Catechol → 2 H+ + cis,cis-Muconate in the cytosol. Catechol:oxygen 1,2-oxidoreductase(decyclizing) (EC 1.13.11.1), encoded by catA [PA2507].

Genes: xylX, xylY, xylZ, pobA, prpC, pcaG, pcaH, pcaC, PA4486, dhcA, dhcB, pcaB, pcaD, catA